Cardiolipin Biosynthesis CL(i-13:0/a-25:0/18:2(9Z,11Z)/a-15:0)[rac] (SMP0427237)

Organism: Mus musculus
Category: Metabolite Pathway / Metabolic

Description:
Cardiolipin (CL) is an important component of the inner mitochondrial membrane where it constitutes about 20% of the total lipid composition. It is essential for the optimal function of numerous enzymes that are involved in mitochondrial energy metabolism (Wikipedia). Cardiolipin biosynthesis occurs mainly in the mitochondria, but there also exists an alternative synthesis route for CDP-diacylglycerol that takes place in the endoplasmic reticulum. This second route may supplement this pathway. All membrane-localized enzymes are coloured dark green in the image. First, dihydroxyacetone phosphate (or glycerone phosphate) from glycolysis is used by the cytosolic enzyme glycerol-3-phosphate dehydrogenase [NAD(+)] to synthesize sn-glycerol 3-phosphate. Second, the mitochondrial outer membrane enzyme glycerol-3-phosphate acyltransferase esterifies an acyl-group to the sn-1 position of sn-glycerol 3-phosphate to form 1-acyl-sn-glycerol 3-phosphate (lysophosphatidic acid or LPA). Third, the enzyme 1-acyl-sn-glycerol-3-phosphate acyltransferase converts LPA into phosphatidic acid (PA or 1,2-diacyl-sn-glycerol 3-phosphate) by esterifying an acyl-group to the sn-2 position of the glycerol backbone. PA is then transferred to the inner mitochondrial membrane to continue cardiolipin synthesis. Fourth, magnesium-dependent phosphatidate cytidylyltransferase catalyzes the conversion of PA into CDP-diacylglycerol. Fifth, CDP-diacylglycerol--glycerol-3-phosphate 3-phosphatidyltransferase synthesizes phosphatidylglycerophosphate (PGP). Sixth, phosphatidylglycerophosphatase and protein-tyrosine phosphatase dephosphorylates PGP to form phosphatidylglycerol (PG). Last, cardiolipin synthase catalyzes the synthesis of cardiolipin by transferring a phosphatidyl group from a second CDP-diacylglycerol to PG. It requires a divalent metal cation cofactor.

References:
PMID 3027100, PMID 3755721, PMID 3015943, PMID 1721057, PMID 16682971, PMID 16141072